Glycerolipid metabolism in Helicobacter pylori HPAG1
Subsystem of 357544.13 (emmamglass/PATHGENN), a genome-scale metabolic model of Helicobacter pylori HPAG1. It holds 3 reactions and 4 genes.
The model file names no subsystems; reactions are grouped by the subsystem or pathway that their identifiers have in BiGG, VMH, KEGG or MetaCyc, so a group may be only a fragment of its pathway.
Gene identifiers with a prefix, such as mhw:ACT01_07725, appear to be sequence matches in KEGG and can belong to other species.

1. Phosphatidylglycerol:Membrane-Derived-Oligosaccharide-D-Glucose Glycerophosphotransferase (rxn06850_c), EC 2.7.8.20
   Phosphatidylglycerol + Diglucosyl-diacylglycerol <=> Glycerophosphoglycoglycerolipid + 1,2-Diacyl-sn-glycerol  (cytosol)
   Genes: mhw:ACT01_07725 or rxy:Rxyl_0854

2. UDPglucose:1,2-diacylglycerol 3-D-glucosyltransferase (rxn06219_c), EC 2.4.1.157, 2.4.1.336
   UDP-glucose + 1,2-Diacyl-sn-glycerol <=> Glcbeta1->3acyl2Gro + UDP  (cytosol)
   Genes: ocy:OSSY52_22400

3. ATP:1,2-diacylglycerol 3-phosphotransferase (rxn06139_c), EC 2.7.1.107
   ATP + 1,2-Diacyl-sn-glycerol <=> 1,2-diacyl-sn-glycerol 3-phosphate + ADP + H+  (cytosol)
   Genes: hpa:HPAG1_0685